One subsystem of filtered-Reactions.tbl (DriesClose/Validation-PaRMMoSaHN), a genome-scale metabolic model of an organism or community that the file does not name: 17 reactions and 8 genes.

1. Ethanol:NAD+ oxidoreductase, EC 1.1.1.1
   NAD + Ethanol <=> H+ + NADH + Acetaldehyde  (cytosol)
   Genes: BPNJPA_00800

2. Glycerol:NAD+ oxidoreductase, EC 1.1.1.1
   NAD + Glycerol <=> H+ + NADH + D-Glyceraldehyde  (cytosol)
   Genes: BPNJPA_00280 or BPNJPA_00800 or BPNJPA_09320 or BPNJPA_12300

3. Retinol:NAD+ oxidoreductase, EC 1.1.1.1
   NAD + Retinol <=> H+ + NADH + Retinal  (cytosol)
   Genes: BPNJPA_00800

4. Propane-1,3-diol:NAD+ 1-oxidoreductase, EC 1.1.1.1
   H+ + NADH + Propanal <=> NAD + Optal  (cytosol)
   Genes: BPNJPA_00800 or BPNJPA_01710 or BPNJPA_01715 or BPNJPA_07535 or BPNJPA_14555

5. Phenylethylalcohol:NAD+ oxidoreductase, EC 1.1.1.1
   NAD + 2-phenylethanol <=> H+ + NADH + alpha-Tolualdehyde  (cytosol)
   Genes: BPNJPA_00800

6. 4-Hydroxyphenylethanol:NAD+ oxidoreductase, EC 1.1.1.1
   NAD + Tyrosol <=> H+ + NADH + 4-Hydroxyphenylacetaldehyde  (cytosol)
   Genes: BPNJPA_00800

7. rxn03282, EC 1.1.1.1
   NAD + 5beta-Cholestane-3alpha,7alpha,26-triol <=> H+ + NADH + 3alpha,7alpha-Dihydroxy-5beta-cholestan-26-al  (cytosol)
   Genes: BPNJPA_00800

8. 3,4-Dihydroxyphenylethyleneglycol:NAD+ oxidoreductase, EC 1.1.1.1
   NAD + 3,4-Dihydroxyphenylethyleneglycol <=> H+ + NADH + 3,4-Dihydroxymandelaldehyde  (cytosol)
   Genes: BPNJPA_00800

9. 3-Methylbutanol:NAD(P) oxidoreductase, EC 1.1.1.1
   NAD + Isoamyl alcohol <=> H+ + NADH + 3-Methylbutanal  (cytosol)
   Genes: BPNJPA_00800

10. 1-hydroxymethylnaphthalene:NAD+ oxidoreductase, EC 1.1.1.1
   NAD + 1-Naphthalenemethanol <=> H+ + NADH + 1-Naphthaldehyde  (cytosol)
   Genes: BPNJPA_00800

11. (2-naphthyl)methanol:NAD+ oxidoreductase, EC 1.1.1.1
   NAD + (2-Naphthyl)methanol <=> H+ + NADH + 2-Naphthaldehyde  (cytosol)
   Genes: BPNJPA_00800

12. Trichloroethanol:NAD+ oxidoreductase, EC 1.1.1.1
   H+ + NADH + Chloral hydrate => H2O + NAD + Trichloroethanol  (cytosol)
   Genes: BPNJPA_00800

13. alcophosphamide:NAD+ oxidoreductase, EC 1.1.1.1
   H+ + NADH + Aldophosphamide <=> NAD + Alcophosphamide  (cytosol)
   Genes: BPNJPA_00800

14. 2-phenyl-1,3-propanediol monocarbamate:NAD+ oxidoreductase, EC 1.1.1.1
   NAD + 2-Phenyl-1,3-propanediol monocarbamate <=> H+ + NADH + 3-Carbamoyl-2-phenylpropionaldehyde  (cytosol)
   Genes: BPNJPA_00800

15. 4-hydroxy-5-phenyltetrahydro-1,3-oxazin-2-one:NAD+ oxidoreductase, EC 1.1.1.1
   NAD + 4-Hydroxy-5-phenyltetrahydro-1,3-oxazin-2-one <=> H+ + NADH + 5-Phenyl-1,3-oxazinane-2,4-dione  (cytosol)
   Genes: BPNJPA_00800

16. trans-3-Chloro-2-propene-1-ol:NAD+ oxidoreductase, EC 1.1.1.1
   NAD + trans-3-Chloro-2-propene-1-ol <=> H+ + NADH + 3-Chloroallyl aldehyde  (cytosol)
   Genes: BPNJPA_00800

17. cis-3-Chloro-2-propene-1-ol:NAD+ oxidoreductase, EC 1.1.1.1
   NAD + cis-3-Chloro-2-propene-1-ol <=> H+ + NADH + cis-3-Chloroallyl aldehyde  (cytosol)
   Genes: BPNJPA_00800

Genes: BPNJPA_00800, BPNJPA_00280, BPNJPA_09320, BPNJPA_12300, BPNJPA_01710, BPNJPA_01715, BPNJPA_07535, BPNJPA_14555

Subsystem: ethanol degradation I